filtered-Reactions.tbl (DriesClose/Validation-PaRMMoSaHN): coumarin biosynthesis (via 2-coumarate)
Organism: an organism or community that the file does not name
15 reactions and 9 genes.

- H2O + CELB -> 2 beta-D-Glucose in the cytosol. cellobiose glucohydrolase (EC 3.2.1.21), encoded by EGBHEG_06150 or EGBHEG_06940 or EGBHEG_07695 or EGBHEG_07935 or EGBHEG_08315 or EGBHEG_08735 or EGBHEG_11200 or EGBHEG_12800 or EGBHEG_20945.
- H2O + CELB -> 2 D-Glucose in the cytosol. cellobiose glucohydrolase (EC 3.2.1.21), encoded by EGBHEG_06150 or EGBHEG_06940 or EGBHEG_07695 or EGBHEG_07935 or EGBHEG_08315 or EGBHEG_08735 or EGBHEG_11200 or EGBHEG_12800 or EGBHEG_20945.
- H2O + alpha-Methyl-D-glucoside <-> D-Glucose + Methanol in the cytosol. beta-glucosidase (methyl-alpha-D-glucoside) (EC 3.2.1.21), encoded by EGBHEG_06150 or EGBHEG_06940 or EGBHEG_07695 or EGBHEG_07935 or EGBHEG_08315 or EGBHEG_08735 or EGBHEG_11200 or EGBHEG_12800 or EGBHEG_20945.
- H2O + beta-Methylglucoside <-> D-Glucose + Methanol in the cytosol. beta-glucosidase (EC 3.2.1.21), encoded by EGBHEG_06150 or EGBHEG_06940 or EGBHEG_07695 or EGBHEG_07935 or EGBHEG_08315 or EGBHEG_08735 or EGBHEG_11200 or EGBHEG_12800 or EGBHEG_20945.
- H2O + beta-D-Glucosyl-2-coumarinate -> D-Glucose + 2-Coumarinate in the cytosol. beta-D-Glucosyl-2-coumarinate glucohydrolase (EC 3.2.1.21), encoded by EGBHEG_06150 or EGBHEG_06940 or EGBHEG_07695 or EGBHEG_07935 or EGBHEG_08315 or EGBHEG_08735 or EGBHEG_11200 or EGBHEG_12800 or EGBHEG_20945.
- H2O + D-Glucoside -> D-Glucose + ROH in the cytosol. D-Glucoside glucohydrolase (EC 3.2.1.21), encoded by EGBHEG_06150 or EGBHEG_06940 or EGBHEG_07695 or EGBHEG_07935 or EGBHEG_08315 or EGBHEG_08735 or EGBHEG_11200 or EGBHEG_12800 or EGBHEG_20945.
- H2O + Cyanoglycoside -> D-Glucose + Cyanohydrin in the cytosol. Cyanoglycoside glucohydrolase (EC 3.2.1.21), encoded by EGBHEG_06150 or EGBHEG_06940 or EGBHEG_07695 or EGBHEG_07935 or EGBHEG_08315 or EGBHEG_08735 or EGBHEG_11200 or EGBHEG_12800 or EGBHEG_20945. KEGG R04949; MetaNetX MNXR109242.
- H2O + beta-Cellobiose -> 2 beta-D-Glucose in the cytosol. cellobiose glucohydrolase (EC 3.2.1.21), encoded by EGBHEG_06150 or EGBHEG_06940 or EGBHEG_07695 or EGBHEG_07935 or EGBHEG_08315 or EGBHEG_08735 or EGBHEG_11200 or EGBHEG_12800 or EGBHEG_20945.
- H2O + alpha-Cellobiose -> 2 ALPHA-D-GLUCOSE in the cytosol. cellobiose glucohydrolase (EC 3.2.1.21), encoded by EGBHEG_06150 or EGBHEG_06940 or EGBHEG_07695 or EGBHEG_07935 or EGBHEG_08315 or EGBHEG_08735 or EGBHEG_11200 or EGBHEG_12800 or EGBHEG_20945.
- H2O + Cyanoglycoside -> beta-D-Glucose + Cyanohydrin in the cytosol. Cyanoglycoside glucohydrolase (EC 3.2.1.21), encoded by EGBHEG_06150 or EGBHEG_06940 or EGBHEG_07695 or EGBHEG_07935 or EGBHEG_08315 or EGBHEG_08735 or EGBHEG_11200 or EGBHEG_12800 or EGBHEG_20945.
- H2O + Cyanoglycoside -> Cyanohydrin + ALPHA-D-GLUCOSE in the cytosol. Cyanoglycoside glucohydrolase (EC 3.2.1.21), encoded by EGBHEG_06150 or EGBHEG_06940 or EGBHEG_07695 or EGBHEG_07935 or EGBHEG_08315 or EGBHEG_08735 or EGBHEG_11200 or EGBHEG_12800 or EGBHEG_20945.
- H2O + beta-D-Glucosyl-2-coumarinate -> beta-D-Glucose + 2-Coumarinate in the cytosol. beta-D-Glucosyl-2-coumarinate glucohydrolase (EC 3.2.1.21), encoded by EGBHEG_06150 or EGBHEG_06940 or EGBHEG_07695 or EGBHEG_07935 or EGBHEG_08315 or EGBHEG_08735 or EGBHEG_11200 or EGBHEG_12800 or EGBHEG_20945.
- H2O + beta-D-Glucosyl-2-coumarinate -> 2-Coumarinate + ALPHA-D-GLUCOSE in the cytosol. beta-D-Glucosyl-2-coumarinate glucohydrolase (EC 3.2.1.21), encoded by EGBHEG_06150 or EGBHEG_06940 or EGBHEG_07695 or EGBHEG_07935 or EGBHEG_08315 or EGBHEG_08735 or EGBHEG_11200 or EGBHEG_12800 or EGBHEG_20945.
- H2O + Cellulose -> beta-D-Glucose in the cytosol. 1,4-beta-D-Glucan glucohydrolase (EC 3.2.1.21), encoded by EGBHEG_06150 or EGBHEG_06940 or EGBHEG_07695 or EGBHEG_07935 or EGBHEG_08315 or EGBHEG_08735 or EGBHEG_11200 or EGBHEG_12800 or EGBHEG_20945.
- 499 H2O + Cellulose-e0 -> 500 D-Glucose in the extracellular space. Extracellular cellulose degradation (EC 3.2.1.21), encoded by EGBHEG_06150 or EGBHEG_06940 or EGBHEG_07695 or EGBHEG_07935 or EGBHEG_08315 or EGBHEG_08735 or EGBHEG_11200 or EGBHEG_12800 or EGBHEG_20945.

Genes: EGBHEG_06150, EGBHEG_06940, EGBHEG_07695, EGBHEG_07935, EGBHEG_08315, EGBHEG_08735, EGBHEG_11200, EGBHEG_12800, EGBHEG_20945